Thiamine metabolism in an organism or community that the file does not name
Subsystem of bin47.mdl (vicru93/Community-scale-metabolic-modelling-in-AD), a genome-scale metabolic model of an organism or community that the file does not name. It holds 7 reactions and 10 genes.
The model file names no subsystems; reactions are grouped by the subsystem or pathway that their identifiers have in BiGG, VMH, KEGG or MetaCyc, so a group may be only a fragment of its pathway.

1. ATP:4-amino-5-hydroxymethyl-2-methylpyrimidine 5-phosphotransferase (rxn02484_c0), EC 2.7.1.49
   ATP + Toxopyrimidine → ADP + H+ + 4-Amino-5-phosphomethyl-2-methylpyrimidine  (cytosol)
   Genes: bin47.fa_assembly.RAST.CDS.2585_mRNA and bin47.fa_assembly.RAST.CDS.2585

2. ATP:4-amino-2-methyl-5-phosphomethylpyrimidine phosphotransferase (rxn03108_c0), EC 2.7.4.7
   ATP + H+ + 4-Amino-5-phosphomethyl-2-methylpyrimidine → ADP + 4-Amino-2-methyl-5-diphosphomethylpyrimidine  (cytosol)
   Genes: bin47.fa_assembly.RAST.CDS.2585_mRNA and bin47.fa_assembly.RAST.CDS.2585

3. 2-methyl-4-amino-5-hydroxymethylpyrimidine-diphosphate:4-methyl-5-(2-phosphoethyl)-thiazole 2-methyl-4-aminopyridine-5-methenyltransferase (rxn02305_c0), EC 2.5.1.3
   4-Methyl-5--2-phosphoethyl-thiazole + 4-Amino-2-methyl-5-diphosphomethylpyrimidine → PPi + Thiamine phosphate  (cytosol)
   Genes: bin47.fa_assembly.RAST.CDS.2583_mRNA and bin47.fa_assembly.RAST.CDS.2583

4. thiamine-phosphate diphosphorylase (rxn23042_c0), EC 2.5.1.3
   2 H+ + 4-Amino-2-methyl-5-diphosphomethylpyrimidine + 2-(2-Carboxy-4-methylthiazol-5-yl)ethyl phosphate → CO2 + PPi + Thiamine phosphate  (cytosol)
   Genes: bin47.fa_assembly.RAST.CDS.2583_mRNA and bin47.fa_assembly.RAST.CDS.2583

5. ATP:thiamine diphosphotransferase (rxn00440_c0), EC 2.7.6.2
   ATP + Thiamin → AMP + TPP + H+  (cytosol)
   Genes: bin47.fa_assembly.RAST.CDS.1221_mRNA and bin47.fa_assembly.RAST.CDS.1221

6. 1-Deoxy-D-xylulose-5-phosphate pyruvate-lyase (carboxylating) (rxn03909_c0), EC 2.2.1.7
   Pyruvate + H+ + Glyceraldehyde3-phosphate → CO2 + 1-deoxy-D-xylulose5-phosphate  (cytosol)
   Genes: bin47.fa_assembly.RAST.CDS.376 and bin47.fa_assembly.RAST.CDS.376_mRNA

7. ATP:4-methyl-5-(2-hydroxyethyl)-thiazole 2-phosphotransferase (rxn03075_c0), EC 2.7.1.50
   ATP + 4-Methyl-5--2-hydroxyethyl-thiazole → ADP + H+ + 4-Methyl-5--2-phosphoethyl-thiazole  (cytosol)
   Genes: bin47.fa_assembly.RAST.CDS.2584_mRNA and bin47.fa_assembly.RAST.CDS.2584